One subsystem of model_modified (SysBioChalmers/EnzymeConstrained_humanModels), a genome-scale metabolic model of Homo sapiens: 15 reactions and 12 genes.

1. HMR_6901, EC 2.5.1.91
   farnesyl-PP + 7 isopentenyl-pPP → all-trans-decaprenyl-diphosphate + 7 PPi  (cytosol)
   Genes: PDSS1 or PDSS2

2. HMR_6903, EC 2.5.1.39
   4-hydroxybenzoate + all-trans-decaprenyl-diphosphate → 3-decaprenyl-4-hydroxybenzoate + PPi  (mitochondria)
   Genes: COQ2

3. HMR_6904, EC 1.14.13.-
   3-decaprenyl-4-hydroxybenzoate + H+ + NADPH + O2 → 3,4-dihydroxy-5-all-trans-decaprenylbenzoate + H2O + NADP+  (mitochondria)
   Genes: COQ6

4. HMR_6905, EC 2.1.1.114
   3,4-dihydroxy-5-all-trans-decaprenylbenzoate + SAM → 3-methoxy-4-hydroxy-5-all-trans-decaprenylbenzoate + H+ + SAH  (mitochondria)
   Genes: COQ3

5. HMR_6906, EC 4.1.1.-
   3-methoxy-4-hydroxy-5-all-trans-decaprenylbenzoate + H+ → 2-methoxy-6-(all-trans-decaprenyl)phenol + CO2  (mitochondria)

6. HMR 6907, EC 1.14.13.-
   2-methoxy-6-(all-trans-decaprenyl)phenol + 3 H+ + NADPH + O2 → 2-methoxy-6-all trans-decaprenyl-2-methoxy-1,4-benzoquinol + H2O + NADP+  (mitochondria)
   Genes: COQ6

7. 2-Methoxy-6-Polyprenyl-1, 4-Benzoquinol Methylase, EC 2.1.1.201
   2-methoxy-6-all trans-decaprenyl-2-methoxy-1,4-benzoquinol + SAM → 6-methoxy-3-methyl-2-all-trans-decaprenyl-1,4-benzoquinol + H+ + SAH  (mitochondria)
   Genes: COQ5

8. HMR 6909, EC 1.14.-.-
   6-methoxy-3-methyl-2-all-trans-decaprenyl-1,4-benzoquinol + H+ + NADPH + O2 → 3-demethylubiquinol-10 + H2O + NADP+  (mitochondria)
   Genes: COQ7

9. 3-Demethylubiquinol 3-O-Methyltransferase, EC 2.1.1.64
   3-demethylubiquinol-10 + SAM → 2 H+ + SAH + ubiquinol  (mitochondria)
   Genes: COQ3

10. HMR_7165
   cysteine → [protein]-L-cysteine + H2O  (cytosol)

11. HMR_7166, EC 2.5.1.58
   [protein]-L-cysteine + farnesyl-PP → PPi + S-farnesyl-protein  (cytosol)
   Genes: FNTA and FNTB

12. HMR_7167, EC 3.4.22.-
   H2O + S-farnesyl-protein → [protein C terminal]-S-farnesyl-L-cysteine  (cytosol)
   Genes: ZMPSTE24

13. HMR_7168, EC 2.1.1.100
   [protein C terminal]-S-farnesyl-L-cysteine + SAM → [protein C terminal]-S-farnesyl-L-cysteine-methyl ester + H+ + SAH  (cytosol)
   Genes: ICMT

14. HMR_7169
   [protein C terminal]-S-farnesyl-L-cysteine-methyl ester + H2O → farnesylcysteine  (cytosol)

15. HMR_7170, EC 1.8.3.5, 1.8.3.6
   farnesylcysteine + H2O + O2 → 2-trans,6-trans-farnesal + cysteine + H2O2  (cytosol)
   Genes: PCYOX1

Subsystem: Terpenoid backbone biosynthesis